# Sulfur cycle - Thermococcus kodakarensis
KEGG pathway tko01320
Organism: Thermococcus kodakarensis (Prokaryotes > Archaea > Methanobacteriota > Thermococcus)
Derived from the reference map by orthology, which does not show that the pathway is active here.
Class: Pathway map

Sulfur is one of the six most common chemical elements CHNOPS that constitute living organisms. This map shows a biogeochemical cycle of sulfur compounds and how different microorganisms are responsible for chemical transformations under different environments including atmospheric, hydrospheric and lithospheric environments. Details of chemical reactions and responsible enzymes are shown in map00920 for Sulfur metabolism. Here chemical transformations are represented by KEGG modules, including sulfur reduction from elemental sulfur to hydrogen sulfide by sulfur-reducing bacteria and archaea, sulfide oxidation from hydrogen sulfide to elemental sulfur by sulfur-oxidizing phototrophs, sulfur oxidataion from thiosulfate to sulfate by sulfur-oxidizing chemotrophs, dissimilatory sulfate reduction by sulfate-reducing bacteria and archaea, and assimilatory sulfate reduction by both prokaryotes and eukaryotes excluding animals.

## Reactions
  3'-Phosphoadenylyl sulfate => Sulfite. Thioredoxin + 3'-Phosphoadenylyl sulfate <=> Thioredoxin disulfide + Sulfite + Adenosine 3',5'-bisphosphate (R02021, EC 1.8.4.8). Catalysed by phosphoadenosine phosphosulfate reductase: TK1315.
  Hydrogen sulfide => L-Cysteine. O-Acetyl-L-serine + Hydrogen sulfide <=> L-Cysteine + Acetate (R00897, EC 2.5.1.47). Catalysed by cysteine synthase: TK1687.
  Links Hydrogen sulfide and Sulfur. Hydrogen sulfide + NAD+ <=> Sulfur + NADH + H+ (R10419, EC 1.8.1.18). Catalysed by CoA-dependent NAD(P)H sulfur oxidoreductase: TK1299.
  Links Hydrogen sulfide and Sulfur. Hydrogen sulfide + NADP+ <=> Sulfur + NADPH + H+ (R10438, EC 1.8.1.18). Catalysed by CoA-dependent NAD(P)H sulfur oxidoreductase: TK1299.

## Modules complete in this genome
  Sulfur reduction, sulfur => sulfide (M00986)
